Pathway: Degradation of aromatic compounds - Actinotignum timonense
KEGG pathway atim01220
Organism: Actinotignum timonense (Prokaryotes > Bacteria > Actinomycetota > Actinotignum)
Projected from a reference pathway through KEGG orthologs, so not all of it need apply to this organism.
Class: Pathway map

[Reactions]
- Acetaldehyde => Acetyl-CoA. Acetaldehyde + CoA + NAD+ <=> Acetyl-CoA + NADH + H+ (R00228, EC 1.2.1.10). Catalysed by acetaldehyde dehydrogenase / alcohol dehydrogenase: adhE (CYJ17_0000470).
- trans-Cinnamate => cis-3-(3-Carboxyethenyl)-3,5-cyclohexadiene-1,2-diol. trans-Cinnamate + Oxygen + NADH + H+ <=> cis-3-(3-Carboxyethenyl)-3,5-cyclohexadiene-1,2-diol + NAD+ (R06783, EC 1.14.12.19). Catalysed by 3-phenylpropionate/trans-cinnamate dioxygenase ferredoxin component: CYJ17_0007260.
- 2-Carboxy-2,5-dihydro-5-oxofuran-2-acetate => 2-Oxo-2,3-dihydrofuran-5-acetate. 2-Carboxy-2,5-dihydro-5-oxofuran-2-acetate <=> 2-Oxo-2,3-dihydrofuran-5-acetate + CO2 (R03470, EC 4.1.1.44). Catalysed by 4-carboxymuconolactone decarboxylase: CYJ17_0003065.
- Phenylpropanoate => cis-3-(Carboxy-ethyl)-3,5-cyclo-hexadiene-1,2-diol. Phenylpropanoate + Oxygen + NADH + H+ <=> cis-3-(Carboxy-ethyl)-3,5-cyclo-hexadiene-1,2-diol + NAD+ (R06782, EC 1.14.12.19). Catalysed by 3-phenylpropionate/trans-cinnamate dioxygenase ferredoxin component: CYJ17_0007260.
- 1-Hydroxymethylnaphthalene => 1-Naphthaldehyde. 1-Hydroxymethylnaphthalene + NAD+ <=> 1-Naphthaldehyde + NADH + H+ (R06917, EC 1.1.1.1). Catalysed by S-(hydroxymethyl)glutathione dehydrogenase / alcohol dehydrogenase: CYJ17_0008750; acetaldehyde dehydrogenase / alcohol dehydrogenase: adhE; alcohol dehydrogenase, propanol-preferring: CYJ17_0004015, adhP (CYJ17_0006180).
- (2-Naphthyl)methanol => 2-Naphthaldehyde. (2-Naphthyl)methanol + NAD+ <=> 2-Naphthaldehyde + NADH + H+ (R06927, EC 1.1.1.1). Catalysed by S-(hydroxymethyl)glutathione dehydrogenase / alcohol dehydrogenase: CYJ17_0008750; acetaldehyde dehydrogenase / alcohol dehydrogenase: adhE; alcohol dehydrogenase, propanol-preferring: CYJ17_0004015, adhP.
